682147.3 (emmamglass/bacterialvaginosis_interactions): Exchange and demand reactions
Organism: Gardnerella vaginalis AMD
108 reactions.

Boundary reactions, extracellular, both ways: Selenite; FADH2; Co3+; Malonyl-CoA; L-alanine-D-glutamate-meso-2,6-diaminoheptanedioate-D-alanine; K+; Oxaloacetate; L-ala-L-his; Dethiobiotin; Celloheptaose; Trithionate; Selenocysteine; Ca2+; 5-Methyltetrahydrofolate; Farnesylfarnesylgeraniol; Citrate; Tetrathionate; Mn2+; TPP; Tetradecenoyl-CoA; tetracosanoate; L-ala-L-gln; 3-Oxalomalate; Catechol; L-met-L-ala; Sphinganine 1-phosphate; Nitrate; Farnesyldiphosphate; Supraene; L-ala-L-leu; 3MOP; Ala-Ala; Cl-; fe3; fructoselysine; 3-Methyl-2-oxobutanoate; Na+; L-Prolinylglycine; Mg; UDP-N-acetylglucosamine; dAMP; Sulfite; methymenaquinol 7; H+; H2O; Menaquinol 8; Nitrite; L-Alanine; L-Arginine; L-Asparagine; L-Aspartate; L-Cysteine; L-Glutamine; L-Glutamate; Glycine; L-Histidine; L-Isoleucine; L-Leucine; L-Lysine; L-Methionine; L-Phenylalanine; L-Proline; L-Serine; L-Threonine; L-Tryptophan; L-Tyrosine; L-Valine; D-Glucose; Co2+; Fe2+; hexadecanoyl-acp; 4MOP; Putrescine; Succinate; PACT; Niacin; LL-2,6-Diaminopimelate; Citrulline; Prephenate; 4-Hydroxybutanoate; Cadaverine; 2-Hydroxybutyrate; 5-10-Methylenetetrahydrofolate; Galactose; Dephospho-CoA; Quinolinate; Sarcosine; Acetyl-ACP; Dihydropteroate; N-Acetyl-D-glucosamine1-phosphate; N-Acetylputrescine; NH3; Phosphopantetheine; Pantoate; FAD; 2-Dehydropantoate; L-Malate; O2; Sulfate; Selenate; 6-hydroxymethyl dihydropterin; N2.
Boundary reactions, cytosol, leaves the system: Biomass.
Boundary reactions, extracellular, leaves the system: 2-Oxoglutarate; Phosphate; Fumarate; 1,3-Bisphospho-D-glycerate; Uracil.